KBase model GCF_000828635.1, a genome-scale metabolic model of Sulfuritalea hydrogenivorans sk43H: subsystems with one or two reactions
The model file names no subsystems; reactions are grouped by the subsystem or pathway that their identifiers have in BiGG, VMH, KEGG or MetaCyc, so a group may be only a fragment of its pathway.

- H2O + Isochorismate -> Pyruvate + 2,3-Dihydroxy-2,3-dihydrobenzoate in the cytosol. Isochorismate pyruvate-hydrolase (EC 3.3.2.1), encoded by SUTH_RS07365.
Subsystem: Biosynthesis of siderophore group nonribosomal peptides

- NADP + (S)-3-Hydroxybutyryl-CoA <-> NADPH + H+ + Acetoacetyl-CoA in the cytosol. (S)-3-Hydroxybutanoyl-CoA:NADP+ oxidoreductase (EC 1.1.1.157), encoded by SUTH_RS03100.
- H2O + 3-oxoadipate-enol-lactone -> H+ + 3-Oxoadipate in the cytosol. 4-Carboxymethylbut-3-en-4-olide enol-lactonohydrolase (EC 3.1.1.24), encoded by SUTH_RS16040 and SUTH_RS05875.
Subsystem: Benzoate degradation

- H2O + ATP + GTP + Sulfate <-> Phosphate + PPi + GDP + H+ + APS in the cytosol. Sulfate adenyltransferase, encoded by SUTH_RS03420 and SUTH_RS03415.
- H2S2O3 + O-Acetyl-L-serine + trdrd -> Acetate + H+ + Sulfite + L-Cysteine + trdox in the cytosol. O3-acetyl-L-serine:thiosulfate 2-amino-2-carboxyethyltransferase (reducing, L-cysteine-forming) (EC 2.5.1.47, 2.5.1.49), encoded by SUTH_RS07735.
Subsystem: Cysteine Metabolism

- Glycerol-3-phosphate + Ubiquinone-8 -> Glycerone-phosphate + Ubiquinol-8 in the cytosol. sn-glycerol 3-phosphate:ubiquinone-8 oxidoreductase (EC 1.1.5.3, 1.1.99.5), encoded by SUTH_RS06990 or (SUTH_RS06280 and SUTH_RS06275).
- Glycerol-3-phosphate + 2-Demethylmenaquinone 8 -> Glycerone-phosphate + 2-Demethylmenaquinol 8 in the cytosol. anaerobic glycerol-3-phosphate dehydrogenase (EC 1.1.5.3, 1.1.99.5), encoded by SUTH_RS06990 or (SUTH_RS06280 and SUTH_RS06275).
Subsystem: glycerol-3-phosphate to cytochrome bo oxidase electron transfer

- D-Arabinose5-phosphate <-> D-Ribulose5-phosphate in the cytosol. D-arabinose-5-phosphate aldose-ketose-isomerase (EC 5.3.1.13), encoded by SUTH_RS15055.
Subsystem: superpathway of (Kdo)2-lipid A biosynthesis

- H2O + PPi -> 2 Phosphate + H+ in the cytosol. diphosphate phosphohydrolase (EC 3.6.1.1), encoded by SUTH_RS04325.
Subsystem: (aminomethyl)phosphonate degradation

- 3 H+ + kdo2-lipid a + ADP-L-glycero-D-manno-heptose <-> ADP + heptosyl-kdo2-lipidA in the cytosol. heptosyltransferase I (LPS core synthesis) (EC 2.4.-.-), encoded by SUTH_RS16900.
- ADP-L-glycero-D-manno-heptose + heptosyl-kdo2-lipidA <-> ADP + heptosyl-heptosyl-kdo2-lipidA in the cytosol. heptosyltransferase II (LPS core synthesis) (EC 2.-.-.-), encoded by SUTH_RS17555 and SUTH_RS04040 and SUTH_RS16640.
Subsystem: Lipid A-core biosynthesis (E. coli K-12)

- ATP + Acetate <-> ADP + Acetylphosphate in the cytosol. ATP:acetate phosphotransferase (EC 2.7.2.1, 2.7.2.15), encoded by SUTH_RS10370.
- Phosphate + Acetyl-CoA <-> CoA + Acetylphosphate in the cytosol. acetyl-CoA:phosphate acetyltransferase (EC 2.3.1.8), encoded by SUTH_RS10365.
Subsystem: Taurine and hypotaurine metabolism

- H2O [cytosol] -> H2O [extracellular space]. H2Ot5, no gene assigned.
Subsystem: Transport, Vacuolar

- H2O + Inositol 1-phosphate -> Phosphate + L-Inositol in the cytosol. 1D-myo-Inositol 1-phosphate phosphohydrolase (EC 3.1.3.25), encoded by SUTH_RS07950.
- H2O + Inositol 4-phosphate -> Phosphate + L-Inositol in the cytosol. 1D-myo-Inositol 4-phosphate phosphohydrolase (EC 3.1.3.25), encoded by SUTH_RS07950.
Subsystem: Inositol phosphate metabolism

- S-Dihydroorotate + Menaquinone 8 -> Orotate + Menaquinol 8 in the cytosol. dihydroorotic acid (menaquinone-8) (EC 1.3.3.1), encoded by SUTH_RS05170.
Subsystem: Purine and Pyrimidine Biosynthesis

- L-Glutamate + L-3-Cyanoalanine <-> H2O + gamma-Glutamyl-beta-cyanoalanine in the cytosol. (5-Glutamyl)-peptide:amino-acid 5-glutamyltransferase (EC 2.3.2.2), encoded by SUTH_RS05505.
Subsystem: Cyanoamino acid metabolism

- Isopentenyldiphosphate + all-trans-Hexaprenyl diphosphate -> PPi + H+ + all-trans-Heptaprenyl diphosphate in the cytosol. trans-hexaprenyltranstransferase (EC 2.5.1.-, 2.5.1.30), encoded by SUTH_RS14980 or SUTH_RS02730.
Subsystem: Teichoic acid biosynthesis

- Glycerol-3-phosphate + strcoa -> CoA + 1-octadecanoyl-sn-glycerol 3-phosphate in the cytosol. acyl-CoA:sn-glycerol-3-phosphate 1-O-acyltransferase (EC 2.3.1.15), encoded by SUTH_RS01630 or (SUTH_RS10955 and SUTH_RS16170).
Subsystem: superpathway of phospholipid biosynthesis I (bacteria)

- ATP + NH3 + Undecaprenyl-diphospho-N-acetylmuramoyl-(N-acetylglucosamine)-L-alanyl-D-glutamyl-L-lysyl-D-alanyl-D-alanine -> ADP + Phosphate + H+ + Undecaprenyl-diphospho-N-acetylmuramoyl-(N-acetylglucosamine)-L-alanyl-D-glutaminyl-L-lysyl-D-alanyl-D-alanine in the cytosol. Undecaprenyl-diphospho-N-acetylmuramoyl-(N-acetylglucosamine)- (EC 6.3.1.2), encoded by SUTH_RS00250.
Subsystem: Peptidoglycan Metabolism

- UTP + Glucose-1-phosphate <-> PPi + UDP-glucose in the cytosol. UTP:alpha-D-glucose-1-phosphate uridylyltransferase (EC 2.7.7.9), encoded by SUTH_RS08645.
Subsystem: Pentose and glucuronate interconversions

- ATP + D-Tagatose 6-phosphate <-> ADP + H+ + D-Tagatose 1,6-biphosphate in the cytosol. ATP:D-tagatose-6-phosphate 1-phosphotransferase (EC 2.7.1.11, 2.7.1.144, 2.7.1.56), encoded by SUTH_RS10785 or (SUTH_RS05495 and SUTH_RS05490).
- UDP-glucose <-> UDP-galactose in the cytosol. UDPglucose 4-epimerase (EC 5.1.3.2), encoded by SUTH_RS16630 and SUTH_RS16660 and SUTH_RS10335 and SUTH_RS16845.
Subsystem: Galactose metabolism

- 2 H+ + 2 O2- -> O2 + H2O2 in the cytosol. Superoxide:superoxide oxidoreductase (EC 1.15.1.1), encoded by SUTH_RS05440 or SUTH_RS00995.
Subsystem: superoxide radicals degradation

- H2O + GTP -> Formate + H+ + 7,8-Dihydroneopterin 3'-triphosphate in the cytosol. GTP 7,8-8,9-dihydrolase (EC 3.5.4.16), encoded by SUTH_RS13385.
- 1-4-Dihydroxy-2-naphthoate + Farnesylfarnesylgeraniol -> CO2 + PPi + 2-Demethylmenaquinol 8 in the cytosol. 1,4-dihydroxy-2-naphthoate octaprenyltransferase (EC 2.5.1.74), no gene assigned.
Subsystem: superpathway of chorismate metabolism

- Fumarate + Menaquinol 8 <-> Succinate + Menaquinone 8 in the cytosol. fumarate reductase (EC 1.3.99.1), encoded by (SUTH_RS08955 and SUTH_RS06820) or (SUTH_RS08950 and SUTH_RS08945) or (SUTH_RS08955 and SUTH_RS08960 and SUTH_RS06820 and SUTH_RS06815).
- Fumarate + 2-Demethylmenaquinol 8 <-> Succinate + 2-Demethylmenaquinone 8 in the cytosol. fumarate reductase (EC 1.3.99.1), encoded by (SUTH_RS08955 and SUTH_RS06820) or (SUTH_RS08950 and SUTH_RS08945) or (SUTH_RS08960 and SUTH_RS06820 and SUTH_RS06815 and SUTH_RS08955).
Subsystem: Citric Acid Cycle

- 2-Oxoglutarate + dTDP-4-amino-4,6-dideoxy-D-glucose <-> L-Glutamate + dTDP-4-oxo-6-deoxy-D-glucose in the cytosol. dTDP-4-amino-4,6-dideoxy-D-glucose:2-oxoglutarate aminotransferase (EC 2.6.1.33), encoded by SUTH_RS16820.
Subsystem: Polyketide sugar unit biosynthesis

- NADH [cytosol] + 4.5 H+ [cytosol] + Ubiquinone-8 [cytosol] <-> NAD [cytosol] + 3.5 H+ [extracellular space] + Ubiquinol-8 [cytosol]. NADH dehydrogenase (ubiquinone-8 & 3.5 protons) (EC 1.6.5.3), encoded by SUTH_RS06850 and SUTH_RS06840 and SUTH_RS06885 and SUTH_RS06845 and SUTH_RS06905 and SUTH_RS06895 and SUTH_RS06875 and SUTH_RS06880 and SUTH_RS06860 and SUTH_RS06865 and SUTH_RS06855 and SUTH_RS06900 and SUTH_RS06890 and SUTH_RS06870.
Subsystem: Oxidoreduction of electron transfer metabolites

- Isopentenyldiphosphate + Farnesyldiphosphate -> PPi + H+ + trans,trans,cis-Geranylgeranyl diphosphate in the cytosol. Farnesyl diphosphate:Isopentenyl diphosphate farnesyl cistransferase (EC 2.5.1.-), encoded by SUTH_RS11300.
Subsystem: rubber biosynthesis

- H2O + FAD + H+ + D-Alanine <-> NH3 + Pyruvate + FADH2 in the cytosol. D-Amino acid dehydrogenase (EC 1.4.99.1), encoded by SUTH_RS11035.
Subsystem: Alanine and Aspartate Metabolism

- ADP [cytosol] + Phosphate [cytosol] + 4 H+ [extracellular space] <-> H2O [cytosol] + ATP [cytosol] + 3 H+ [cytosol]. F(1)-ATPase (EC 3.6.3.14, 7.1.2.2), encoded by SUTH_RS18015 and SUTH_RS18035 and SUTH_RS18020 and SUTH_RS18030 and SUTH_RS18025.
Subsystem: ATP biosynthesis

- S-Adenosyl-L-methionine + UroporphyrinogenIII <-> S-Adenosyl-homocysteine + H+ + Precorrin 1 in the cytosol. S-adenosyl-L-methionine:uroporphyrinogen-III C-methyltransferase (EC 2.1.1.107), encoded by SUTH_RS07105.
- S-Adenosyl-L-methionine + Precorrin 1 <-> S-Adenosyl-homocysteine + Precorrin 2 in the cytosol. S-adenosyl-L-methionine:precorrin-1 C-methyltransferase (EC 2.1.1.107), encoded by SUTH_RS07105.
Subsystem: adenosylcobalamin biosynthesis II (aerobic)

- ATP + CoA + Acetoacetate -> PPi + AMP + H+ + Acetoacetyl-CoA in the cytosol. Acetoacetate:CoA ligase (AMP-forming) (EC 6.2.1.16), encoded by (SUTH_RS00825 and SUTH_RS07420) or (SUTH_RS04970 and SUTH_RS17655 and SUTH_RS11630 and SUTH_RS02505 and SUTH_RS05595 and SUTH_RS00465 and SUTH_RS10295 and SUTH_RS03110 and SUTH_RS12320 and SUTH_RS08535 and SUTH_RS10325 and SUTH_RS01235 and SUTH_RS06120 and SUTH_RS12945 and SUTH_RS08550 and SUTH_RS11585).
Subsystem: Butanoate metabolism

- NAD + CoA + ACTN <-> NADH + Acetyl-CoA + H+ + Acetaldehyde in the cytosol. acetyl-CoA:acetoin O-acetyltransferase (EC 2.3.1.190), encoded by SUTH_RS14835 and SUTH_RS14825 and SUTH_RS14830.
Subsystem: acetoin degradation

- Isopentenyldiphosphate + Geranylgeranyl diphosphate -> PPi + H+ + pendp in the cytosol. geranylgeranyl-diphosphate:isopentenyl-diphosphate transtransferase (EC 2.5.1.81), encoded by SUTH_RS14980 or SUTH_RS02730.
Subsystem: ophiobolin F biosynthesis

- UDP-N-acetylglucosamine + Undecaprenylphosphate <-> UMP + Undecaprenyl diphospho N-acetyl-glucosamine in the cytosol. UDP-N-acetyl-D-glucosamine:undecaprenyl-phosphate N-acetyl-D-glucosamine phosphotransferase (EC 2.7.8.33), encoded by SUTH_RS16650.
Subsystem: enterobacterial common antigen biosynthesis

- Succinate + Ubiquinone-8 <-> Fumarate + Ubiquinol-8 in the cytosol. fumarate reductase complex (i.e. FRD, involved in anaerobic respiration, repressed in aerobic respiration) (EC 1.3.5.1, 1.3.99.1), encoded by (SUTH_RS08955 and SUTH_RS06820) or (SUTH_RS08950 and SUTH_RS08945) or (SUTH_RS08955 and SUTH_RS08960 and SUTH_RS06820 and SUTH_RS06815).
Subsystem: aerobic respiration I (cytochrome c)

- Isopentenyldiphosphate + pendp -> PPi + H+ + all-trans-Hexaprenyl diphosphate in the cytosol. PPTT (EC 2.5.1.-, 2.5.1.33), encoded by SUTH_RS14980 or SUTH_RS02730.
Subsystem: Quinone Biosynthesis

- H2O + ATP + Selenide <-> Phosphate + AMP + 2 H+ + Selenophosphate in the cytosol. ATP:selenide, water phosphotransferase (EC 2.7.9.3), encoded by SUTH_RS10985.
Subsystem: Selenocompound metabolism

- ATP + CoA + ocdca -> PPi + AMP + H+ + strcoa in the cytosol. acyl-coenzyme A ligase (EC 6.2.1.3), encoded by SUTH_RS04970 and SUTH_RS17655 and SUTH_RS11630 and SUTH_RS02505 and SUTH_RS05595 and SUTH_RS00465 and SUTH_RS10295 and SUTH_RS03110 and SUTH_RS12320 and SUTH_RS08535 and SUTH_RS10325 and SUTH_RS01235 and SUTH_RS06120 and SUTH_RS12945 and SUTH_RS08550 and SUTH_RS11585.
- ATP + CoA + Myristic acid -> PPi + AMP + H+ + Myristoyl-CoA in the cytosol. acyl-coenzyme A ligase (EC 6.2.1.3), encoded by SUTH_RS04970 and SUTH_RS17655 and SUTH_RS11630 and SUTH_RS10295 and SUTH_RS05595 and SUTH_RS02505 and SUTH_RS00465 and SUTH_RS01235 and SUTH_RS03110 and SUTH_RS08535 and SUTH_RS10325 and SUTH_RS12320 and SUTH_RS12945 and SUTH_RS06120 and SUTH_RS08550 and SUTH_RS11585.
Subsystem: long-chain fatty acid activation

- HMG-CoA <-> Acetyl-CoA + Acetoacetate in the cytosol. (S)-3-hydroxy-3-methylglutaryl-CoA acetoacetate-lyase (acetyl-CoA-forming) (EC 4.1.3.4), encoded by SUTH_RS02700.
- Succinate + Acetoacetyl-CoA -> Succinyl-CoA + Acetoacetate in the cytosol. succinyl-CoA:acetoacetate CoA-transferase (EC 2.8.3.5), no gene assigned.
Subsystem: Synthesis and degradation of ketone bodies

- NAD + 3-Hydroxyisobutyrate <-> NADH + H+ + 3-Oxo-2-methylpropanoate in the cytosol. 3-Hydroxy-2-methylpropanoate:NAD+ oxidoreductase (EC 1.1.1.31), encoded by SUTH_RS00350 and SUTH_RS02640 and SUTH_RS13195 and SUTH_RS07375 and SUTH_RS00440 and SUTH_RS05635.
- NAD + 2-Isopropylmalate -> NADH + CO2 + 4MOP in the cytosol. 3-isopropylmalate dehydrogenase, no gene assigned.
Subsystem: Valine, leucine, and isoleucine metabolism

- CO2 + H+ + Succinyl-CoA + Reducedferredoxin <-> CoA + 2-Oxoglutarate + Oxidizedferredoxin in the cytosol. 2-oxoglutarate synthase (rev) (EC 1.2.7.3), encoded by SUTH_RS14075 or SUTH_RS14070.
Subsystem: Central Metabolism

- Fumarate + FADH2 -> FAD + Succinate + H+ in the cytosol. Succinate:(acceptor) oxidoreductase (EC 1.3.99.1), encoded by SUTH_RS08945 or SUTH_RS08950 or (SUTH_RS08960 and SUTH_RS06820 and SUTH_RS06815 and SUTH_RS08955).
Subsystem: Carbon fixation pathways in prokaryotes

- NAD + CoA + 2-Oxoglutarate <-> NADH + CO2 + Succinyl-CoA in the cytosol. 2-Oxoglutarate dehydrogenase complex (EC 1.2.1.M9, 1.2.4.2, 1.8.1.4), encoded by SUTH_RS08975 or SUTH_RS08985 or SUTH_RS08980.
Subsystem: superpathway of cytosolic glycolysis (plants), pyruvate dehydrogenase and TCA cycle

- H+ [extracellular space] + K+ [cytosol] <-> H+ [cytosol] + K+ [extracellular space]. potassium transport out via proton antiport (EC 2.A.37.-.-), encoded by SUTH_RS00640 or SUTH_RS00635.
Subsystem: Channel-type facilitator

- UDP-glucose + D-glucose-6-phosphate <-> UDP + Trehalose 6-phosphate in the cytosol. UDPglucose:D-glucose-6-phosphate 1-alpha-D-glucosyltransferase (EC 2.4.1.15), encoded by SUTH_RS10205.
Subsystem: trehalose biosynthesis I

- AMP + Triphosphate <-> ADP + PPi in the cytosol. adenylate kinase (Inorganic triphosphate), encoded by SUTH_RS05485.
Subsystem: Nucleotide Metabolism

- H2O + 4-Nitrophenyl phosphate -> Phosphate + PNP in the cytosol. 4-Nitrophenyl phosphate phosphohydrolase (EC 3.1.3.1, 3.1.3.2, 3.1.3.41), encoded by SUTH_RS09040 and SUTH_RS11805.
Subsystem: Aminobenzoate degradation

- S-Dihydroorotate + Ubiquinone-8 -> Orotate + Ubiquinol-8 in the cytosol. (S)-dihydroorotate:quinone oxidoreductase (EC 1.3.3.1, 1.3.5.2), encoded by SUTH_RS05170.
Subsystem: superpathway of histidine, purine, and pyrimidine biosynthesis

- K+ [extracellular space] <-> K+ [cytosol]. Potassium uptake (EC 1.A.1.-.-), encoded by SUTH_RS13225.
Subsystem: Transport, Outer Membrane Porin

- NADP + H+ + Reducedferredoxin <-> NADPH + Oxidizedferredoxin in the cytosol. Ferredoxin:NADP+ oxidoreductase (EC 1.18.1.2), encoded by SUTH_RS04895 or SUTH_RS07225.
Subsystem: Respiration

- ATP + Sedoheptulose7-phosphate <-> ADP + H+ + Sedoheptulose 1,7-bisphosphate in the cytosol. ATP:Sedoheptulose 7-phosphate 1-phosphotransferase (EC 2.7.1.11), encoded by SUTH_RS05495 and SUTH_RS05490.
Subsystem: sedoheptulose bisphosphate bypass

- ATP + Formate + GAR -> ADP + Phosphate + H+ + N-Formyl-GAR in the cytosol. glycinamide ribonucleotide transformylase (EC 2.1.2.-), encoded by SUTH_RS02745.
Subsystem: superpathway of purine nucleotides de novo biosynthesis II

- ATP + CoA + Propionate <-> PPi + AMP + H+ + Propionyl-CoA in the cytosol. Propanoate:CoA ligase (AMP-forming) (EC 6.2.1.1, 6.2.1.17), encoded by SUTH_RS12165.
Subsystem: beta-alanine biosynthesis II

- ATP + CoA + octadecenoate -> PPi + AMP + Octadecenoyl-CoA in the cytosol. fatty-acid--CoA ligase (octadecenoate), encoded by SUTH_RS04970 and SUTH_RS17655 and SUTH_RS11630 and SUTH_RS10295 and SUTH_RS05595 and SUTH_RS02505 and SUTH_RS00465 and SUTH_RS01235 and SUTH_RS03110 and SUTH_RS08535 and SUTH_RS10325 and SUTH_RS12320 and SUTH_RS12945 and SUTH_RS06120 and SUTH_RS08550 and SUTH_RS11585.
Subsystem: Fatty acid activation

- NADPH + NH3 + 2 H+ + tetrahydrodipicolinate -> NADP + meso-2,6-Diaminopimelate in the cytosol. diaminopimelate dehydrogenase, no gene assigned.
Subsystem: Threonine and Lysine Metabolism

- 16 NADPH + 15 H+ + Acetoacetyl-ACP + 7 Malonyl-acyl-carrierprotein- -> 8 H2O + 16 NADP + 7 CO2 + 7 ACP + Octadecanoyl-ACP in the cytosol. Fatty acid biosynthesis (n-C18:0), no gene assigned.
Subsystem: Fatty acid synthesis

- Pyruvate + L-Aspartate4-semialdehyde -> 2 H2O + H+ + Dihydrodipicolinate in the cytosol. L-Aspartate-4-semialdehyde hydro-lyase (adding pyruvate and cyclizing) (EC 4.2.1.52), no gene assigned.
Subsystem: L-lysine biosynthesis I

- NAD + CoA + 3MOP -> NADH + CO2 + 2-Methylbutyryl-CoA in the cytosol. (S)-3-methyl-2-oxopentanoate:NAD+ 2-oxidoreductase (CoA-methylbutanoylating) (EC 1.2.1.-, 1.2.1.25), no gene assigned.
Subsystem: L-isoleucine degradation I

- Ca2+ [extracellular space] + H+ [cytosol] -> Ca2+ [cytosol] + H+ [extracellular space]. calcium transport in/out via proton antiporter (EC 2.A.19.-.-), no gene assigned.
Subsystem: Transport, extracellular

- 12 NADPH + Acetyl-CoA + 17 H+ + 6 Malonyl-CoA -> 5 H2O + 12 NADP + 7 CoA + 6 CO2 + Myristic acid in the cytosol. b-ketoacyl synthetase (n-C14:0), no gene assigned.
Subsystem: Lipids